# Biosynthesis of secondary metabolites - Sulfurospirillum multivorans (part 1 of 2)
KEGG pathway smul01110
Organism: Sulfurospirillum multivorans (Prokaryotes > Bacteria > Campylobacterota > Sulfurospirillum)
Derived from the reference map by orthology, which does not show that the pathway is active here.
Class: Pathway map

Valine/isoleucine biosynthesis, pyruvate => valine / 2-oxobutanoate => isoleucine (module M00019, complete in this genome)
1. Pyruvate <=> (S)-2-Acetolactate. (S)-2-Acetolactate + CO2 <=> 2 Pyruvate (R00226, EC 2.2.1.6). Catalysed by acetolactate synthase I/II/III large subunit: ilvI (SMUL_1643); acetolactate synthase I/III small subunit: ilvH (SMUL_1644).
2. (S)-2-Acetolactate <=> 3-Hydroxy-3-methyl-2-oxobutanoic acid (R05071, EC 1.1.1.86). Catalysed by ketol-acid reductoisomerase: ilvC (SMUL_1103).
3. 3-Hydroxy-3-methyl-2-oxobutanoic acid <=> (R)-2,3-Dihydroxy-3-methylbutanoate. (R)-2,3-Dihydroxy-3-methylbutanoate + NADP+ <=> 3-Hydroxy-3-methyl-2-oxobutanoic acid + NADPH + H+ (R04440, EC 1.1.1.86). Catalysed by ketol-acid reductoisomerase: ilvC.
- Alternative to steps 2-3: (S)-2-Acetolactate => (R)-2,3-Dihydroxy-3-methylbutanoate. (R)-2,3-Dihydroxy-3-methylbutanoate + NADP+ <=> (S)-2-Acetolactate + NADPH + H+ (R04439, EC 1.1.1.86). Catalysed by ketol-acid reductoisomerase: ilvC.
4. (R)-2,3-Dihydroxy-3-methylbutanoate <=> 3-Methyl-2-oxobutanoic acid. (R)-2,3-Dihydroxy-3-methylbutanoate <=> 3-Methyl-2-oxobutanoic acid + H2O (R04441, EC 4.2.1.9). Catalysed by dihydroxy-acid dehydratase: ilvD (SMUL_0089).
5. 3-Methyl-2-oxobutanoic acid <=> L-Valine. L-Valine + 2-Oxoglutarate <=> 3-Methyl-2-oxobutanoic acid + L-Glutamate (R01214, EC 2.6.1.42). Catalysed by branched-chain amino acid aminotransferase: ilvE (SMUL_0241).
6. New starting compound: 2-Oxobutanoate <=> (S)-2-Aceto-2-hydroxybutanoate. Pyruvate + 2-Oxobutanoate <=> (S)-2-Aceto-2-hydroxybutanoate + CO2 (R08648, EC 2.2.1.6). Catalysed by acetolactate synthase I/II/III large subunit: ilvI; acetolactate synthase I/III small subunit: ilvH.
7. (S)-2-Aceto-2-hydroxybutanoate <=> (R)-3-Hydroxy-3-methyl-2-oxopentanoate (R05069, EC 1.1.1.86). Catalysed by ketol-acid reductoisomerase: ilvC.
8. (R)-3-Hydroxy-3-methyl-2-oxopentanoate <=> (R)-2,3-Dihydroxy-3-methylpentanoate. (R)-2,3-Dihydroxy-3-methylpentanoate + NADP+ <=> (R)-3-Hydroxy-3-methyl-2-oxopentanoate + NADPH + H+ (R05068, EC 1.1.1.86). Catalysed by ketol-acid reductoisomerase: ilvC.
9. (R)-2,3-Dihydroxy-3-methylpentanoate <=> (S)-3-Methyl-2-oxopentanoic acid. (R)-2,3-Dihydroxy-3-methylpentanoate <=> (S)-3-Methyl-2-oxopentanoic acid + H2O (R05070, EC 4.2.1.9). Catalysed by dihydroxy-acid dehydratase: ilvD.
10. (S)-3-Methyl-2-oxopentanoic acid <=> L-Isoleucine. L-Isoleucine + 2-Oxoglutarate <=> (S)-3-Methyl-2-oxopentanoic acid + L-Glutamate (R02199, EC 2.6.1.42). Catalysed by branched-chain amino acid aminotransferase: ilvE.

Histidine biosynthesis, PRPP => histidine (module M00026, complete in this genome)
1. 5-Phospho-alpha-D-ribose 1-diphosphate <=> 1-(5-Phospho-D-ribosyl)-ATP. 1-(5-Phospho-D-ribosyl)-ATP + Diphosphate <=> ATP + 5-Phospho-alpha-D-ribose 1-diphosphate (R01071, EC 2.4.2.17). Catalysed by ATP phosphoribosyltransferase: hisG (SMUL_0764).
2. 1-(5-Phospho-D-ribosyl)-ATP <=> Phosphoribosyl-AMP. 1-(5-Phospho-D-ribosyl)-ATP + H2O <=> Phosphoribosyl-AMP + Diphosphate (R04035, EC 3.6.1.31). Catalysed by phosphoribosyl-AMP cyclohydrolase / phosphoribosyl-ATP pyrophosphohydrolase: hisI (SMUL_0239).
3. Phosphoribosyl-AMP <=> 5-(5-Phospho-D-ribosylaminoformimino)-1-(5-phosphoribosyl)-imidazole-4-carboxamide. Phosphoribosyl-AMP + H2O <=> 5-(5-Phospho-D-ribosylaminoformimino)-1-(5-phosphoribosyl)-imidazole-4-carboxamide (R04037, EC 3.5.4.19). Catalysed by phosphoribosyl-AMP cyclohydrolase / phosphoribosyl-ATP pyrophosphohydrolase: hisI.
4. 5-(5-Phospho-D-ribosylaminoformimino)-1-(5-phosphoribosyl)-imidazole-4-carboxamide <=> N-(5'-Phospho-D-1'-ribulosylformimino)-5-amino-1-(5''-phospho-D-ribosyl)-4-imidazolecarboxamide (R04640, EC 5.3.1.16). Catalysed by phosphoribosylformimino-5-aminoimidazole carboxamide ribotide isomerase: SMUL_2461.
5. N-(5'-Phospho-D-1'-ribulosylformimino)-5-amino-1-(5''-phospho-D-ribosyl)-4-imidazolecarboxamide <=> D-erythro-1-(Imidazol-4-yl)glycerol 3-phosphate. N-(5'-Phospho-D-1'-ribulosylformimino)-5-amino-1-(5''-phospho-D-ribosyl)-4-imidazolecarboxamide + L-Glutamine <=> D-erythro-1-(Imidazol-4-yl)glycerol 3-phosphate + 1-(5'-Phosphoribosyl)-5-amino-4-imidazolecarboxamide + L-Glutamate (R04558, EC 4.3.2.10). Catalysed by imidazole glycerol-phosphate synthase subunit HisF: SMUL_0115; imidazole glycerol-phosphate synthase subunit HisH: hisH (SMUL_2462).
6. D-erythro-1-(Imidazol-4-yl)glycerol 3-phosphate <=> 3-(Imidazol-4-yl)-2-oxopropyl phosphate. D-erythro-1-(Imidazol-4-yl)glycerol 3-phosphate <=> 3-(Imidazol-4-yl)-2-oxopropyl phosphate + H2O (R03457, EC 4.2.1.19). Catalysed by imidazoleglycerol-phosphate dehydratase: hisB (SMUL_0868).
7. 3-(Imidazol-4-yl)-2-oxopropyl phosphate <=> L-Histidinol phosphate. L-Histidinol phosphate + 2-Oxoglutarate <=> 3-(Imidazol-4-yl)-2-oxopropyl phosphate + L-Glutamate (R03243, EC 2.6.1.9). Catalysed by histidinol-phosphate aminotransferase: hisC (SMUL_0295).
8. L-Histidinol phosphate <=> L-Histidinol. L-Histidinol phosphate + H2O <=> L-Histidinol + Orthophosphate (R03013, EC 3.1.3.15). Catalysed by histidinol-phosphatase (PHP family): SMUL_2301.
9. L-Histidinol <=> L-Histidinal. L-Histidinol + NAD+ <=> L-Histidinal + NADH + H+ (R03012, EC 1.1.1.23). Catalysed by histidinol dehydrogenase: hisD (SMUL_1918).
10. L-Histidinal <=> L-Histidine. L-Histidinal + H2O + NAD+ <=> L-Histidine + NADH + H+ (R01163, EC 1.1.1.23). Catalysed by histidinol dehydrogenase: hisD.

Heme biosynthesis, plants and bacteria, glutamate => heme (module M00121, complete in this genome)
1. L-Glutamate <=> L-Glutamyl-tRNA(Glu). tRNA(Glu) + L-Glutamate + ATP <=> L-Glutamyl-tRNA(Glu) + Diphosphate + AMP (R05578, EC 6.1.1.17). Catalysed by glutamyl-tRNA synthetase: gltX1 (SMUL_0886), gltX2 (SMUL_3159).
2. L-Glutamyl-tRNA(Glu) <=> (S)-4-Amino-5-oxopentanoate. L-Glutamyl-tRNA(Glu) + NADPH + H+ <=> (S)-4-Amino-5-oxopentanoate + tRNA(Glu) + NADP+ (R04109, EC 1.2.1.70). Catalysed by glutamyl-tRNA reductase: hemA (SMUL_1906).
3. (S)-4-Amino-5-oxopentanoate <=> 5-Aminolevulinate. 5-Aminolevulinate <=> (S)-4-Amino-5-oxopentanoate (R02272, EC 5.4.3.8). Catalysed by glutamate-1-semialdehyde 2,1-aminomutase: hemL (SMUL_1083).
4. 5-Aminolevulinate <=> Porphobilinogen. 2 5-Aminolevulinate <=> Porphobilinogen + 2 H2O (R00036, EC 4.2.1.24). Catalysed by porphobilinogen synthase: hemB (SMUL_0533).
5. Porphobilinogen <=> Hydroxymethylbilane. 4 Porphobilinogen + H2O <=> Hydroxymethylbilane + 4 Ammonia (R00084, EC 2.5.1.61). Catalysed by hydroxymethylbilane synthase: hemC (SMUL_1902).
6. Hydroxymethylbilane <=> Uroporphyrinogen III. Hydroxymethylbilane <=> Uroporphyrinogen III + H2O (R03165, EC 4.2.1.75). Catalysed by uroporphyrinogen-III synthase: hemD (SMUL_0775); uroporphyrinogen III methyltransferase / synthase: cobA_hemD (SMUL_1563).
7. Uroporphyrinogen III <=> Coproporphyrinogen III. Uroporphyrinogen III <=> Coproporphyrinogen III + 4 CO2 (R03197, EC 4.1.1.37). Catalysed by uroporphyrinogen decarboxylase: hemE (SMUL_0403).
8. Coproporphyrinogen III <=> Protoporphyrinogen IX. Coproporphyrinogen III + 2 S-Adenosyl-L-methionine <=> Protoporphyrinogen IX + 2 CO2 + 2 L-Methionine + 2 5'-Deoxyadenosine (R06895, EC 1.3.98.3). Catalysed by oxygen-independent coproporphyrinogen III oxidase: hemN (SMUL_0536).
9. Protoporphyrinogen IX => Protoporphyrin. Protoporphyrinogen IX + 3 Acceptor <=> Protoporphyrin + 3 Reduced acceptor (R12605, EC 1.3.99.-). Catalysed by protoporphyrinogen IX oxidase: SMUL_0615.
10. Protoporphyrin <=> Heme. Protoporphyrin + Fe2+ <=> Heme + 2 H+ (R00310, EC 4.98.1.1). Catalysed by protoporphyrin/coproporphyrin ferrochelatase: hemH (SMUL_2319).

Siroheme biosynthesis, glutamyl-tRNA => siroheme (module M00846, complete in this genome)
1. L-Glutamyl-tRNA(Glu) <=> (S)-4-Amino-5-oxopentanoate. Reaction R04109 (hemA), as in step 2 of module M00121.
2. (S)-4-Amino-5-oxopentanoate <=> 5-Aminolevulinate. Reaction R02272 (hemL), as in step 3 of module M00121.
3. 5-Aminolevulinate <=> Porphobilinogen. Reaction R00036 (hemB), as in step 4 of module M00121.
4. Porphobilinogen <=> Hydroxymethylbilane. Reaction R00084 (hemC), as in step 5 of module M00121.
5. Hydroxymethylbilane <=> Uroporphyrinogen III. Reaction R03165 (hemD, cobA_hemD), as in step 6 of module M00121.
6. Uroporphyrinogen III <=> Precorrin 2. 2 S-Adenosyl-L-methionine + Uroporphyrinogen III <=> 2 S-Adenosyl-L-homocysteine + Precorrin 2 (R03194, EC 2.1.1.107). Catalysed by uroporphyrin-III C-methyltransferase / precorrin-2 dehydrogenase / sirohydrochlorin ferrochelatase: cysG2 (SMUL_3093); uroporphyrinogen III methyltransferase / synthase: cobA_hemD.
7. Precorrin 2 <=> Sirohydrochlorin. Precorrin 2 + NAD+ <=> Sirohydrochlorin + NADH + H+ (R03947, EC 1.3.1.76). Catalysed by uroporphyrin-III C-methyltransferase / precorrin-2 dehydrogenase / sirohydrochlorin ferrochelatase: cysG2; precorrin-2 dehydrogenase: sirC (SMUL_1568).
8. Sirohydrochlorin <=> Siroheme. Siroheme + 2 H+ <=> Fe2+ + Sirohydrochlorin (R02864, EC 4.99.1.4). Catalysed by uroporphyrin-III C-methyltransferase / precorrin-2 dehydrogenase / sirohydrochlorin ferrochelatase: cysG2.

Shikimate pathway, phosphoenolpyruvate + erythrose-4P => chorismate (module M00022, complete in this genome)
1. Phosphoenolpyruvate + D-Erythrose 4-phosphate <=> 2-Dehydro-3-deoxy-D-arabino-heptonate 7-phosphate. Phosphoenolpyruvate + D-Erythrose 4-phosphate + H2O <=> 2-Dehydro-3-deoxy-D-arabino-heptonate 7-phosphate + Orthophosphate (R01826, EC 2.5.1.54). Catalysed by 3-deoxy-7-phosphoheptulonate synthase: aroH (SMUL_1616).
2. 2-Dehydro-3-deoxy-D-arabino-heptonate 7-phosphate <=> 3-Dehydroquinate. 2-Dehydro-3-deoxy-D-arabino-heptonate 7-phosphate <=> 3-Dehydroquinate + Orthophosphate (R03083, EC 4.2.3.4). Catalysed by 3-dehydroquinate synthase: aroB (SMUL_1691).
3. 3-Dehydroquinate <=> 3-Dehydroshikimate. 3-Dehydroquinate <=> 3-Dehydroshikimate + H2O (R03084, EC 4.2.1.10). Catalysed by 3-dehydroquinate dehydratase II: aroQ (SMUL_0375).
4. 3-Dehydroshikimate <=> Shikimate. Shikimate + NADP+ <=> 3-Dehydroshikimate + NADPH + H+ (R02413, EC 1.1.1.25). Catalysed by shikimate dehydrogenase: aroE (SMUL_0749).
5. Shikimate <=> Shikimate 3-phosphate. ATP + Shikimate <=> ADP + Shikimate 3-phosphate (R02412, EC 2.7.1.71). Catalysed by shikimate kinase: aroK (SMUL_2451).
6. Shikimate 3-phosphate <=> 5-O-(1-Carboxyvinyl)-3-phosphoshikimate. Phosphoenolpyruvate + Shikimate 3-phosphate <=> Orthophosphate + 5-O-(1-Carboxyvinyl)-3-phosphoshikimate (R03460, EC 2.5.1.19). Catalysed by 3-phosphoshikimate 1-carboxyvinyltransferase: aroA (SMUL_0796).
7. 5-O-(1-Carboxyvinyl)-3-phosphoshikimate <=> Chorismate. 5-O-(1-Carboxyvinyl)-3-phosphoshikimate <=> Chorismate + Orthophosphate (R01714, EC 4.2.3.5). Catalysed by chorismate synthase: aroC (SMUL_2719).

Tryptophan biosynthesis, chorismate => tryptophan (module M00023, complete in this genome)
1. Chorismate <=> Anthranilate. Chorismate + Ammonia <=> Anthranilate + Pyruvate + H2O (R00985, EC 4.1.3.27). Catalysed by anthranilate synthase component I: trpE (SMUL_0750); anthranilate synthase component II: SMUL_2338. Alternatively: Chorismate + L-Glutamine <=> Anthranilate + Pyruvate + L-Glutamate (R00986, EC 4.1.3.27). Catalysed by anthranilate synthase component I: trpE; anthranilate synthase component II: SMUL_2338.
2. Anthranilate <=> N-(5-Phospho-D-ribosyl)anthranilate. N-(5-Phospho-D-ribosyl)anthranilate + Diphosphate <=> Anthranilate + 5-Phospho-alpha-D-ribose 1-diphosphate (R01073, EC 2.4.2.18). Catalysed by anthranilate phosphoribosyltransferase: trpD (SMUL_1503).
3. N-(5-Phospho-D-ribosyl)anthranilate <=> 1-(2-Carboxyphenylamino)-1-deoxy-D-ribulose 5-phosphate (R03509, EC 5.3.1.24). Catalysed by phosphoribosylanthranilate isomerase: trpF (SMUL_2244).
4. 1-(2-Carboxyphenylamino)-1-deoxy-D-ribulose 5-phosphate <=> Indoleglycerol phosphate. 1-(2-Carboxyphenylamino)-1-deoxy-D-ribulose 5-phosphate <=> Indoleglycerol phosphate + CO2 + H2O (R03508, EC 4.1.1.48). Catalysed by indole-3-glycerol phosphate synthase: trpC (SMUL_1628).
5. Indoleglycerol phosphate <=> L-Tryptophan. L-Serine + Indoleglycerol phosphate <=> L-Tryptophan + D-Glyceraldehyde 3-phosphate + H2O (R02722, EC 4.2.1.20). Catalysed by tryptophan synthase alpha chain: trpA (SMUL_0559); tryptophan synthase beta chain: trpB1 (SMUL_1055), trpB2 (SMUL_2365).

Threonine biosynthesis, aspartate => homoserine => threonine (module M00018, complete in this genome)
1. L-Aspartate <=> 4-Phospho-L-aspartate. ATP + L-Aspartate <=> ADP + 4-Phospho-L-aspartate (R00480, EC 2.7.2.4). Catalysed by aspartate kinase: lysC (SMUL_1959).
2. 4-Phospho-L-aspartate <=> L-Aspartate 4-semialdehyde. L-Aspartate 4-semialdehyde + Orthophosphate + NADP+ <=> 4-Phospho-L-aspartate + NADPH + H+ (R02291, EC 1.2.1.11). Catalysed by aspartate-semialdehyde dehydrogenase: asd (SMUL_0401).
3. L-Aspartate 4-semialdehyde <=> L-Homoserine. L-Homoserine + NAD+ <=> L-Aspartate 4-semialdehyde + NADH + H+ (R01773, EC 1.1.1.3). Catalysed by homoserine dehydrogenase: hom (SMUL_0230). Alternatively: L-Homoserine + NADP+ <=> L-Aspartate 4-semialdehyde + NADPH + H+ (R01775, EC 1.1.1.3). Catalysed by homoserine dehydrogenase: hom.
4. L-Homoserine <=> O-Phospho-L-homoserine. ATP + L-Homoserine <=> ADP + O-Phospho-L-homoserine (R01771, EC 2.7.1.39). Catalysed by homoserine kinase: thrB (SMUL_0325).
5. O-Phospho-L-homoserine <=> L-Threonine. O-Phospho-L-homoserine + H2O <=> L-Threonine + Orthophosphate (R01466, EC 4.2.3.1). Catalysed by threonine synthase: thrC (SMUL_1933).

Pantothenate biosynthesis, valine/L-aspartate => pantothenate (module M00119, complete in this genome)
1. L-Valine <=> 3-Methyl-2-oxobutanoic acid. Reaction R01214 (ilvE), as in step 5 of module M00019.
2. 3-Methyl-2-oxobutanoic acid <=> 2-Dehydropantoate. 5,10-Methylenetetrahydrofolate + 3-Methyl-2-oxobutanoic acid + H2O <=> Tetrahydrofolate + 2-Dehydropantoate (R01226, EC 2.1.2.11). Catalysed by 3-methyl-2-oxobutanoate hydroxymethyltransferase: panB (SMUL_0557).
3. 2-Dehydropantoate <=> (R)-Pantoate. (R)-Pantoate + NADP+ <=> 2-Dehydropantoate + NADPH + H+ (R02472, EC 1.1.1.169). Catalysed by 2-dehydropantoate 2-reductase: SMUL_1917.
4. New starting compound: L-Aspartate <=> beta-Alanine. L-Aspartate <=> beta-Alanine + CO2 (R00489, EC 4.1.1.11). Catalysed by aspartate 1-decarboxylase: panD (SMUL_2673).
5. (R)-Pantoate + beta-Alanine <=> Pantothenate. ATP + (R)-Pantoate + beta-Alanine <=> AMP + Diphosphate + Pantothenate (R02473, EC 6.3.2.1). Catalysed by pantoate--beta-alanine ligase: panC (SMUL_0592).

Leucine biosynthesis, 2-oxoisovalerate => 2-oxoisocaproate (module M00432, complete in this genome)
1. 3-Methyl-2-oxobutanoic acid + Acetyl-CoA <=> alpha-Isopropylmalate. alpha-Isopropylmalate + CoA <=> Acetyl-CoA + 3-Methyl-2-oxobutanoic acid + H2O (R01213, EC 2.3.3.13). Catalysed by 2-isopropylmalate synthase: leuA (SMUL_0973), SMUL_2455.
2. alpha-Isopropylmalate <=> (2R,3S)-3-Isopropylmalate. alpha-Isopropylmalate <=> 2-Isopropylmaleate + H2O (R03968, EC 4.2.1.33). Catalysed by 3-isopropylmalate/(R)-2-methylmalate dehydratase large subunit: leuC1 (SMUL_0018), leuC2 (SMUL_3228); 3-isopropylmalate/(R)-2-methylmalate dehydratase small subunit: leuD1 (SMUL_0019), leuD2 (SMUL_2157). Then: (2R,3S)-3-Isopropylmalate <=> 2-Isopropylmaleate + H2O (R04001, EC 4.2.1.33). Catalysed by 3-isopropylmalate/(R)-2-methylmalate dehydratase large subunit: leuC1, leuC2; 3-isopropylmalate/(R)-2-methylmalate dehydratase small subunit: leuD1, leuD2.
3. (2R,3S)-3-Isopropylmalate => 4-Methyl-2-oxopentanoate. (2R,3S)-3-Isopropylmalate + NAD+ <=> (2S)-2-Isopropyl-3-oxosuccinate + NADH + H+ (R04426, EC 1.1.1.85). Catalysed by 3-isopropylmalate dehydrogenase: leuB (SMUL_2156). Then: 4-Methyl-2-oxopentanoate + CO2 <=> (2S)-2-Isopropyl-3-oxosuccinate (R01652). Non-enzymatic.

dTDP-L-Rha biosynthesis, Glc-1P => dTDP-L-Rha (module M00793, complete in this genome)
1. D-Glucose 1-phosphate <=> dTDP-glucose. dTTP + D-Glucose 1-phosphate <=> Diphosphate + dTDP-glucose (R02328, EC 2.7.7.24). Catalysed by glucose-1-phosphate thymidylyltransferase: rfbA1 (SMUL_2487), rfbA2 (SMUL_2566).
2. dTDP-glucose <=> dTDP-4-oxo-6-deoxy-D-glucose. dTDP-glucose <=> dTDP-4-oxo-6-deoxy-D-glucose + H2O (R06513, EC 4.2.1.46). Catalysed by dTDP-glucose 4,6-dehydratase: rfbB1 (SMUL_2486), rfbB2 (SMUL_2563).
3. dTDP-4-oxo-6-deoxy-D-glucose <=> dTDP-4-dehydro-beta-L-rhamnose (R06514, EC 5.1.3.13). Catalysed by dTDP-4-dehydrorhamnose 3,5-epimerase: rfbC (SMUL_2565).
4. dTDP-4-dehydro-beta-L-rhamnose <=> dTDP-L-rhamnose. dTDP-L-rhamnose + NADP+ <=> dTDP-4-dehydro-beta-L-rhamnose + NADPH + H+ (R02777, EC 1.1.1.133). Catalysed by dTDP-4-dehydrorhamnose reductase: rfbD (SMUL_2564).

Cysteine biosynthesis, serine => cysteine (module M00021, complete in this genome)
1. L-Serine <=> O-Acetyl-L-serine. L-Serine + Acetyl-CoA <=> O-Acetyl-L-serine + CoA (R00586, EC 2.3.1.30). Catalysed by serine O-acetyltransferase: SMUL_1655.
2. O-Acetyl-L-serine + Hydrogen sulfide <=> L-Cysteine. O-Acetyl-L-serine + Hydrogen sulfide <=> L-Cysteine + Acetate (R00897, EC 2.5.1.47). Catalysed by cysteine synthase: cysK (SMUL_1912).

Riboflavin biosynthesis, plants and bacteria, GTP => riboflavin/FMN/FAD (module M00125, partly present)
1. GTP <=> 2,5-Diamino-6-(5-phospho-D-ribosylamino)pyrimidin-4(3H)-one. GTP + 4 H2O <=> Formate + 2,5-Diamino-6-(5-phospho-D-ribosylamino)pyrimidin-4(3H)-one + 2 Orthophosphate (R00425, EC 3.5.4.25). Catalysed by GTP cyclohydrolase II: ribA1 (SMUL_0532), ribA2 (SMUL_1527); 3,4-dihydroxy 2-butanone 4-phosphate synthase / GTP cyclohydrolase II: ribB2 (SMUL_1181), ribB (SMUL_1528).
2. 2,5-Diamino-6-(5-phospho-D-ribosylamino)pyrimidin-4(3H)-one <=> 5-Amino-6-(5'-phosphoribosylamino)uracil. 2,5-Diamino-6-(5-phospho-D-ribosylamino)pyrimidin-4(3H)-one + H2O <=> 5-Amino-6-(5'-phosphoribosylamino)uracil + Ammonia (R03459, EC 3.5.4.26). Catalysed by diaminohydroxyphosphoribosylaminopyrimidine deaminase / 5-amino-6-(5-phosphoribosylamino)uracil reductase: SMUL_0330.
3. 5-Amino-6-(5'-phosphoribosylamino)uracil <=> 5-Amino-6-(5'-phospho-D-ribitylamino)uracil. 5-Amino-6-(5'-phospho-D-ribitylamino)uracil + NADP+ <=> 5-Amino-6-(5'-phosphoribosylamino)uracil + NADPH + H+ (R03458, EC 1.1.1.193). Catalysed by diaminohydroxyphosphoribosylaminopyrimidine deaminase / 5-amino-6-(5-phosphoribosylamino)uracil reductase: SMUL_0330.
4. 5-Amino-6-(5'-phospho-D-ribitylamino)uracil <=> 5-Amino-6-(1-D-ribitylamino)uracil. Reaction R07280. No gene is listed for this step.
5. New starting compound: D-Ribulose 5-phosphate <=> L-3,4-Dihydroxybutan-2-one 4-phosphate. D-Ribulose 5-phosphate <=> L-3,4-Dihydroxybutan-2-one 4-phosphate + Formate (R07281, EC 4.1.99.12). Catalysed by 3,4-dihydroxy 2-butanone 4-phosphate synthase: ribB1 (SMUL_0365); 3,4-dihydroxy 2-butanone 4-phosphate synthase / GTP cyclohydrolase II: ribB2, ribB.
6. 5-Amino-6-(1-D-ribitylamino)uracil + L-3,4-Dihydroxybutan-2-one 4-phosphate <=> 6,7-Dimethyl-8-(D-ribityl)lumazine. 5-Amino-6-(1-D-ribitylamino)uracil + L-3,4-Dihydroxybutan-2-one 4-phosphate <=> 6,7-Dimethyl-8-(D-ribityl)lumazine + 2 H2O + Orthophosphate (R04457, EC 2.5.1.78). Catalysed by 6,7-dimethyl-8-ribityllumazine synthase: ribH1 (SMUL_1529), ribH2 (SMUL_2444).
7. 6,7-Dimethyl-8-(D-ribityl)lumazine <=> Riboflavin. 2 6,7-Dimethyl-8-(D-ribityl)lumazine <=> Riboflavin + 5-Amino-6-(1-D-ribitylamino)uracil (R00066, EC 2.5.1.9). Catalysed by riboflavin synthase: ribE (SMUL_2510).
8. Riboflavin <=> FMN. ATP + Riboflavin <=> ADP + FMN (R00549, EC 2.7.1.26). Catalysed by riboflavin kinase / FMN adenylyltransferase: ribC (SMUL_1951).
9. FMN <=> FAD. ATP + FMN <=> Diphosphate + FAD (R00161, EC 2.7.7.2). Catalysed by riboflavin kinase / FMN adenylyltransferase: ribC.

C5 isoprenoid biosynthesis, non-mevalonate pathway (module M00096, partly present)
1. D-Glyceraldehyde 3-phosphate + Pyruvate <=> 1-Deoxy-D-xylulose 5-phosphate. Pyruvate + D-Glyceraldehyde 3-phosphate <=> 1-Deoxy-D-xylulose 5-phosphate + CO2 (R05636, EC 2.2.1.7). Catalysed by 1-deoxy-D-xylulose-5-phosphate synthase: dxs (SMUL_0299).
2. 1-Deoxy-D-xylulose 5-phosphate <=> 2-C-Methyl-D-erythritol 4-phosphate. 2-C-Methyl-D-erythritol 4-phosphate + NADP+ <=> 1-Deoxy-D-xylulose 5-phosphate + NADPH + H+ (R05688, EC 1.1.1.267). Catalysed by 1-deoxy-D-xylulose-5-phosphate reductoisomerase: dxr (SMUL_3215).
3. 2-C-Methyl-D-erythritol 4-phosphate <=> 4-(Cytidine 5'-diphospho)-2-C-methyl-D-erythritol. 2-C-Methyl-D-erythritol 4-phosphate + CTP <=> 4-(Cytidine 5'-diphospho)-2-C-methyl-D-erythritol + Diphosphate (R05633, EC 2.7.7.60). Catalysed by 2-C-methyl-D-erythritol 4-phosphate cytidylyltransferase / 2-C-methyl-D-erythritol 2,4-cyclodiphosphate synthase: ispDF (SMUL_2403).
4. 4-(Cytidine 5'-diphospho)-2-C-methyl-D-erythritol <=> 2-Phospho-4-(cytidine 5'-diphospho)-2-C-methyl-D-erythritol. 4-(Cytidine 5'-diphospho)-2-C-methyl-D-erythritol + ATP <=> 2-Phospho-4-(cytidine 5'-diphospho)-2-C-methyl-D-erythritol + ADP (R05634, EC 2.7.1.148). Catalysed by 4-diphosphocytidyl-2-C-methyl-D-erythritol kinase: ispE (SMUL_2269).
5. 2-Phospho-4-(cytidine 5'-diphospho)-2-C-methyl-D-erythritol <=> 2-C-Methyl-D-erythritol 2,4-cyclodiphosphate. 2-Phospho-4-(cytidine 5'-diphospho)-2-C-methyl-D-erythritol <=> 2-C-Methyl-D-erythritol 2,4-cyclodiphosphate + CMP (R05637, EC 4.6.1.12). Catalysed by 2-C-methyl-D-erythritol 4-phosphate cytidylyltransferase / 2-C-methyl-D-erythritol 2,4-cyclodiphosphate synthase: ispDF.
6. 2-C-Methyl-D-erythritol 2,4-cyclodiphosphate <=> 1-Hydroxy-2-methyl-2-butenyl 4-diphosphate. 2-C-Methyl-D-erythritol 2,4-cyclodiphosphate + 2 Reduced ferredoxin <=> 1-Hydroxy-2-methyl-2-butenyl 4-diphosphate + H2O + 2 Oxidized ferredoxin (R08689, EC 1.17.7.1). Catalysed by (E)-4-hydroxy-3-methylbut-2-enyl-diphosphate synthase: ispG (SMUL_2233). Alternatively: 1-Hydroxy-2-methyl-2-butenyl 4-diphosphate + H2O + Oxidized flavodoxin <=> 2-C-Methyl-D-erythritol 2,4-cyclodiphosphate + Reduced flavodoxin (R10859, EC 1.17.7.3). Catalysed by (E)-4-hydroxy-3-methylbut-2-enyl-diphosphate synthase: ispG.
7. 1-Hydroxy-2-methyl-2-butenyl 4-diphosphate <=> Isopentenyl diphosphate. 1-Hydroxy-2-methyl-2-butenyl 4-diphosphate + 2 Reduced ferredoxin + 2 H+ <=> Isopentenyl diphosphate + 2 Oxidized ferredoxin + H2O (R05884, EC 1.17.7.4). Catalysed by 4-hydroxy-3-methylbut-2-en-1-yl diphosphate reductase: ispH (SMUL_0797).
8. Isopentenyl diphosphate <=> Dimethylallyl diphosphate. Reaction R01123. No gene is listed for this step.

Lysine biosynthesis, DAP aminotransferase pathway, aspartate => lysine (module M00527, partly present)
1. L-Aspartate <=> 4-Phospho-L-aspartate. Reaction R00480 (lysC), as in step 1 of module M00018.
2. 4-Phospho-L-aspartate <=> L-Aspartate 4-semialdehyde. Reaction R02291 (asd), as in step 2 of module M00018.
3. L-Aspartate 4-semialdehyde <=> (2S,4S)-4-Hydroxy-2,3,4,5-tetrahydrodipicolinate. L-Aspartate 4-semialdehyde + Pyruvate <=> (2S,4S)-4-Hydroxy-2,3,4,5-tetrahydrodipicolinate + H2O (R10147, EC 4.3.3.7). Catalysed by 4-hydroxy-tetrahydrodipicolinate synthase: dapA (SMUL_1470).
4. (2S,4S)-4-Hydroxy-2,3,4,5-tetrahydrodipicolinate <=> 2,3,4,5-Tetrahydrodipicolinate. 2,3,4,5-Tetrahydrodipicolinate + NAD+ + H2O <=> (2S,4S)-4-Hydroxy-2,3,4,5-tetrahydrodipicolinate + NADH + H+ (R04198, EC 1.17.1.8). Catalysed by 4-hydroxy-tetrahydrodipicolinate reductase: dapB (SMUL_0234). Alternatively: 2,3,4,5-Tetrahydrodipicolinate + NADP+ + H2O <=> (2S,4S)-4-Hydroxy-2,3,4,5-tetrahydrodipicolinate + NADPH + H+ (R04199, EC 1.17.1.8). Catalysed by 4-hydroxy-tetrahydrodipicolinate reductase: dapB.
5. 2,3,4,5-Tetrahydrodipicolinate <=> LL-2,6-Diaminoheptanedioate. Reaction R07613. No gene is listed for this step.
6. LL-2,6-Diaminoheptanedioate <=> meso-2,6-Diaminoheptanedioate (R02735, EC 5.1.1.7). Catalysed by diaminopimelate epimerase: dapF (SMUL_0126).
7. meso-2,6-Diaminoheptanedioate <=> L-Lysine. meso-2,6-Diaminoheptanedioate <=> L-Lysine + CO2 (R00451, EC 4.1.1.20). Catalysed by diaminopimelate decarboxylase: lysA (SMUL_0293).

Glyoxylate cycle (module M00012, partly present)
1. Acetyl-CoA + Oxaloacetate <=> Citrate. Citrate + CoA <=> Acetyl-CoA + H2O + Oxaloacetate (R00351, EC 2.3.3.1, 2.3.3.5). Catalysed by citrate synthase: cisY (SMUL_3197); 2-methylcitrate synthase: SMUL_2197.
2. Citrate <=> cis-Aconitate. Citrate <=> cis-Aconitate + H2O (R01325, EC 4.2.1.3). Catalysed by aconitate hydratase 2 / 2-methylisocitrate dehydratase: acnB (SMUL_1600).
3. cis-Aconitate <=> Isocitrate. Isocitrate <=> cis-Aconitate + H2O (R01900, EC 4.2.1.3). Catalysed by aconitate hydratase 2 / 2-methylisocitrate dehydratase: acnB.
4. Isocitrate <=> Glyoxylate. Reaction R00479. No gene is listed for this step.
5. Acetyl-CoA + Glyoxylate <=> (S)-Malate. (S)-Malate + CoA <=> Acetyl-CoA + H2O + Glyoxylate (R00472, EC 2.3.3.9). Catalysed by malate synthase: glcB (SMUL_0148).
6. (S)-Malate <=> Oxaloacetate. (S)-Malate + NAD+ <=> Oxaloacetate + NADH + H+ (R00342, EC 1.1.1.37). Catalysed by malate dehydrogenase: mdh1 (SMUL_0065), mdh2 (SMUL_1443).

Ornithine-ammonia cycle (module M00978, partly present)
1. Ammonia <=> L-Glutamine. ATP + L-Glutamate + Ammonia <=> ADP + Orthophosphate + L-Glutamine (R00253, EC 6.3.1.2). Catalysed by glutamine synthetase: glnA (SMUL_2302).
2. L-Glutamine <=> Carbamoyl phosphate. 2 ATP + L-Glutamine + HCO3- + H2O <=> 2 ADP + Orthophosphate + L-Glutamate + Carbamoyl phosphate (R00575, EC 6.3.5.5). Catalysed by carbamoyl-phosphate synthase large subunit: carB (SMUL_0250); carbamoyl-phosphate synthase small subunit: carA (SMUL_2659).
3. Carbamoyl phosphate <=> L-Citrulline. Carbamoyl phosphate + L-Ornithine <=> Orthophosphate + L-Citrulline (R01398, EC 2.1.3.3). Catalysed by ornithine carbamoyltransferase: argF (SMUL_0534).
4. L-Citrulline <=> N-(L-Arginino)succinate. ATP + L-Citrulline + L-Aspartate <=> AMP + Diphosphate + N-(L-Arginino)succinate (R01954, EC 6.3.4.5). Catalysed by argininosuccinate synthase: argG (SMUL_1501).
5. N-(L-Arginino)succinate <=> L-Arginine. N-(L-Arginino)succinate <=> Fumarate + L-Arginine (R01086, EC 4.3.2.1). Catalysed by argininosuccinate lyase: argH (SMUL_0792).
6. L-Arginine <=> CO2 + Ammonia. Reaction R13308. No gene is listed for this step.

C10-C20 isoprenoid biosynthesis, bacteria (module M00364, partly present)
1. Dimethylallyl diphosphate + Isopentenyl diphosphate <=> Geranyl diphosphate. Dimethylallyl diphosphate + Isopentenyl diphosphate <=> Diphosphate + Geranyl diphosphate (R01658, EC 2.5.1.1). Catalysed by farnesyl diphosphate synthase: ispA (SMUL_2670).
2. Geranyl diphosphate + Isopentenyl diphosphate <=> trans,trans-Farnesyl diphosphate. Geranyl diphosphate + Isopentenyl diphosphate <=> Diphosphate + trans,trans-Farnesyl diphosphate (R02003, EC 2.5.1.10). Catalysed by farnesyl diphosphate synthase: ispA.
3. trans,trans-Farnesyl diphosphate + Isopentenyl diphosphate <=> Geranylgeranyl diphosphate. Reaction R02061. No gene is listed for this step.

Further reactions
- trans-Anhydromevalonate 5-phosphate <=> Isopentenyl phosphate. trans-Anhydromevalonate 5-phosphate <=> Isopentenyl phosphate + CO2 (R12895, EC 4.1.1.126). Catalysed by flavin prenyltransferase: SMUL_1660.
- 2-Phosphoglycolate <=> Glycolate. 2-Phosphoglycolate + H2O <=> Glycolate + Orthophosphate (R01334, EC 3.1.3.18). Catalysed by phosphoglycolate phosphatase: gph1 (SMUL_1439), ppa2 (SMUL_2631), gph2 (SMUL_2668).
- Glycolate + Oxygen <=> Glyoxylate + Hydrogen peroxide (R00475, EC 1.1.3.15). Catalysed by glycolate dehydrogenase FAD-linked subunit: SMUL_1449, SMUL_2229; glycolate dehydrogenase iron-sulfur subunit: SMUL_0537, SMUL_1448.
- Hydrogen peroxide <=> Oxygen. 2 Hydrogen peroxide <=> Oxygen + 2 H2O (R00009, EC 1.11.1.6). Catalysed by catalase: SMUL_3224.
- Glyoxylate + L-Glutamate <=> 2-Oxoglutarate + Glycine. Glycine + 2-Oxoglutarate <=> Glyoxylate + L-Glutamate (R00372, EC 2.6.1.-). Catalysed by 2-aminoadipate transaminase: SMUL_2283.
- Glycine <=> L-Serine. 5,10-Methylenetetrahydrofolate + Glycine + H2O <=> Tetrahydrofolate + L-Serine (R00945, EC 2.1.2.1). Catalysed by glycine hydroxymethyltransferase: glyA1 (SMUL_0753), glyA2 (SMUL_1020).
- Demethylmenaquinol <=> Menaquinol. Demethylmenaquinol + S-Adenosyl-L-methionine <=> Menaquinol + S-Adenosyl-L-homocysteine (R09736, EC 2.1.1.163). Catalysed by demethylmenaquinone methyltransferase / 2-methoxy-6-polyprenyl-1,4-benzoquinol methylase: ubiE (SMUL_0357).
- 4-Hydroxybenzoate + all-trans-Polyprenyl diphosphate <=> 4-Hydroxy-3-polyprenylbenzoate. all-trans-Polyprenyl diphosphate + 4-Hydroxybenzoate <=> 4-Hydroxy-3-polyprenylbenzoate + Diphosphate (R05000, EC 2.5.1.39). Catalysed by 4-hydroxybenzoate polyprenyltransferase: ubiA (SMUL_0215).
- 4-Hydroxy-3-polyprenylbenzoate <=> 2-Polyprenylphenol. 2-Polyprenylphenol + CO2 <=> 4-Hydroxy-3-polyprenylbenzoate (R04985, EC 4.1.1.98). Catalysed by 4-hydroxy-3-polyprenylbenzoate decarboxylase: SMUL_1901; flavin prenyltransferase: SMUL_1660.
- 2-Methoxy-6-all-trans-polyprenyl-1,4-benzoquinol <=> 5-Methoxy-2-methyl-3-(all-trans-polyprenyl)benzene-1,4-diol. S-Adenosyl-L-methionine + 2-Methoxy-6-all-trans-polyprenyl-1,4-benzoquinol <=> S-Adenosyl-L-homocysteine + 5-Methoxy-2-methyl-3-(all-trans-polyprenyl)benzene-1,4-diol (R09737, EC 2.1.1.201). Catalysed by demethylmenaquinone methyltransferase / 2-methoxy-6-polyprenyl-1,4-benzoquinol methylase: ubiE.
- 3,4-Dihydroxy-L-phenylalanine <=> 4,5-seco-Dopa. 3,4-Dihydroxy-L-phenylalanine + Oxygen <=> 4,5-seco-Dopa (R08836, EC 1.13.11.-). Catalysed by 4,5-DOPA dioxygenase extradiol: SMUL_2589.
- D-Mannose 6-phosphate <=> D-Mannose 1-phosphate (R01818, EC 5.4.2.8). Catalysed by phosphomannomutase / phosphoglucomutase: SMUL_2488.
- D-Mannose 1-phosphate <=> GDP-mannose. GTP + D-Mannose 1-phosphate <=> Diphosphate + GDP-mannose (R00885, EC 2.7.7.13). Catalysed by mannose-1-phosphate guanylyltransferase: xanB (SMUL_2483).
- Anthraniloyl-CoA <=> 2-Methylquinolin-4-ol. Anthraniloyl-CoA + 2 Malonyl-CoA <=> 2-Methylquinolin-4-ol + 3 CO2 + 3 CoA (R12049, EC 2.3.1.-). Catalysed by acyl carrier protein: SMUL_2527.
- Indoleglycerol phosphate <=> Indole. Indoleglycerol phosphate <=> Indole + D-Glyceraldehyde 3-phosphate (R02340, EC 4.2.1.20). Catalysed by tryptophan synthase alpha chain: trpA; tryptophan synthase beta chain: trpB1, trpB2.
- L-Methionine <=> S-Adenosyl-L-methionine. Orthophosphate + Diphosphate + S-Adenosyl-L-methionine <=> ATP + L-Methionine + H2O (R00177, EC 2.5.1.6). Catalysed by S-adenosylmethionine synthetase: metK (SMUL_2262).
- Chorismate <=> Prephenate (R01715, EC 5.4.99.5). Catalysed by chorismate mutase / prephenate dehydratase: pheA (SMUL_0294).
- Prephenate <=> Phenylpyruvate. Prephenate <=> Phenylpyruvate + H2O + CO2 (R01373, EC 4.2.1.51). Catalysed by chorismate mutase / prephenate dehydratase: pheA.
